AGORA2 Pseudomonas fluorescens R124: Vitamin B2 metabolism
Organism: Pseudomonas fluorescens R124
14 reactions and 15 genes.
Reactions are grouped by the subsystem they have in other AGORA2 strains.

- D-ribulose 5-phosphate(2-) => 3,4-dihydroxy-2-butanone 4-phosphate + Formate + H+ in the cytoplasm. 3,4-Dihydroxy-2-butanone-4-phosphate synthase (EC 4.1.99.12), encoded by 743713.3."3154_6.peg or 743713.3.4810_6".peg.
- 4-(1-D-Ribitylamino)-5-aminouracil + 3,4-dihydroxy-2-butanone 4-phosphate => 6,7-Dimethyl-8-(1-D-ribityl)lumazine + 2 H2O + phosphate in the cytoplasm. riboflavin synthase (EC 2.5.1.9), encoded by 743713.3."4035_8.peg or 743713.3.4809_8".peg.
- 2 6,7-Dimethyl-8-(1-D-ribityl)lumazine => 4-(1-D-Ribitylamino)-5-aminouracil + Riboflavin in the cytoplasm. riboflavin synthase (EC 2.5.1.9), encoded by 743713.3.4811_10.peg.
- ATP + Riboflavin => ADP + FMN + H+ in the cytoplasm. Riboflavin Kinase (EC 2.7.1.26), encoded by 743713.3.4640_17_19.peg.
- ATP + FMN + H+ => FAD + Diphosphate in the cytoplasm. FMN Adenylyltransferase (EC 2.7.7.2), encoded by 743713.3.4640_17_19.peg.
- FMN + H+ + NADH => Reduced FMN + NAD+ in the cytoplasm. FMN reductase (EC 1.5.1.29), encoded by I1A_RS18695 or I1A_RS26255.
- 2,5-Diamino-6-(ribosylamino)-4-(3H)-pyrimidinone 5-phosphate + H2O + H+ => 5-Amino-6-(5-phosphoribosylamino)uracil + Ammonium in the cytoplasm. diaminohydroxyphosphoribosylaminopryrimidine deaminase (25drapp) (EC 3.5.4.26), encoded by 743713.3.4812_2_5.peg.
- 5-Amino-6-(5-phosphoribosylamino)uracil + H+ + NADPH => 5-Amino-6-(5-phosphoribitylamino)uracil + NADP+ in the cytoplasm. 5-amino-6-(5-phosphoribosylamino)uracil reductase (EC 1.1.1.193), encoded by 743713.3.4812_2_5.peg.
- 5-Amino-6-(5-phosphoribitylamino)uracil + H2O => 4-(1-D-Ribitylamino)-5-aminouracil + phosphate in the cytoplasm. pyrimidine phosphatase (EC 3.1.3.-), no gene assigned.
- 4 Fe2+ + 4 H+ + O2 => 4 Fe3+ + 2 H2O in the cytoplasm. Ferroxidase (EC 1.16.3.1), encoded by I1A_RS21165.
- GTP + 3 H2O => 2,5-Diamino-6-hydroxy-4-(5-phosphoribosylamino)-pyrimidine + Formate + 2 H+ + Diphosphate in the cytoplasm. GTP cyclohydrolase II (EC 3.5.4.25), encoded by 743713.3."3154_6.peg or 743713.3.4804.peg or 743713.3.4810_6".peg.
- 2,5-Diamino-6-hydroxy-4-(5-phosphoribosylamino)-pyrimidine + H2O + H+ => 5-Amino-6-(5-phosphoribosylamino)uracil + Ammonium in the cytoplasm. diaminohydroxyphosphoribosylaminopyrimidine deaminase (EC 3.5.4.26), encoded by I1A_RS24320 and I1A_RS24320.
- ATP + GTP => AMP + Guanosine 3-diphosphate 5-triphosphate + H+ in the cytoplasm. GTP diphosphokinase (EC 2.7.6.5), encoded by I1A_RS20150 or I1A_RS26950.
- H2O + NMN => phosphate + N-Ribosylnicotinamide in the cytoplasm. 5-Nucleotidase (dTMP) (EC 3.1.3.35, 3.1.3.5, 3.1.3.89), encoded by I1A_RS19160.